Fatty acid ester pathway in Saccharomyces cerevisiae S288C
Subsystem of Model Exported from COBRA Toolbox (hongzhonglu/yeast_GEM_multi_omics_analysis), a genome-scale metabolic model of Saccharomyces cerevisiae S288C. It holds 26 reactions and 22 genes.

1. alcohol acetyltransferase (hexanol) (r_4632)
   acetyl-CoA + hexanol <-> CoA + hexyl acetate  (cytoplasm)
   Genes: ATF2 [YGR177C] or ATF1 [YOR377W] or EAT1 [YGR015C]
   Note: added for FA ester pathways (PR #190)

2. pyruvate decarboxylase (aldedyde-forming) (r_4651)
   2-oxobutanoate + H+ -> CO2 + propanal  (cytoplasm)
   Genes: PDC6 [YGR087C] or PDC1 [YLR044C] or PDC5 [YLR134W]
   Note: added for FA ester pathways (PR #190)

3. aldehyde dehydrogenase (1-propanol, NAD) (r_4652)
   H+ + NADH + propanal -> NAD + propanol  (cytoplasm)
   Genes: ADH5 [YBR145W] or SFA1 [YDL168W] or ADH1 [YOL086C]
   Note: added for FA ester pathways (PR #190)

4. alcohol acetyltransferase (propanol) (r_4693)
   acetyl-CoA + propanol -> CoA + propyl acetate  (cytoplasm)
   Genes: ATF2 [YGR177C] or ATF1 [YOR377W] or EAT1 [YGR015C]
   Note: added for FA ester pathways (PR #190)

5. aldehyde dehydrogenase (1-propanol, NADP) (r_4654)
   H+ + NADPH + propanal -> NADP(+) + propanol  (cytoplasm)
   Genes: ADH7 [YCR105W] or YPR1 [YDR368W] or ADH6 [YMR318C]
   Note: added for FA ester pathways (PR #190)

6. aldehyde dehydrogenase (r_4678)
   H2O + NAD + propanal <-> H+ + NADH + propionate  (cytoplasm)
   Genes: ALD2 [YMR170C] or ALD3 [YMR169C] or ALD4 [YOR374W]
   Note: added for FA ester pathways (PR #190)

7. 2-oxo acid decarboxylase (r_4660)
   4-methylthio-2-oxobutanoate + H+ <-> CO2 + methional  (cytoplasm)
   Genes: ARO9 [YHR137W]
   Note: added for FA ester pathways (PR #190)

8. aldehyde dehydrogenase (methionol, NAD) (r_4661)
   H+ + NADH + methional -> NAD + methionol  (cytoplasm)
   Genes: ADH5 [YBR145W] or SFA1 [YDL168W] or ADH1 [YOL086C]
   Note: added for FA ester pathways (PR #190)

9. alcohol acetyltransferase (methionol) (r_4690)
   acetyl-CoA + methionol -> CoA + methionyl acetate  (cytoplasm)
   Genes: ATF2 [YGR177C] or ATF1 [YOR377W] or EAT1 [YGR015C]
   Note: added for FA ester pathways (PR #190)

10. aldehyde dehydrogenase (methionol, NADP) (r_4663)
   H+ + NADPH + methional -> NADP(+) + methionol  (cytoplasm)
   Genes: ADH7 [YCR105W] or YPR1 [YDR368W] or ADH6 [YMR318C]
   Note: added for FA ester pathways (PR #190)

11. pyruvate decarboxylase (hydroxy-phenyl) (r_4669)
   3-(4-hydroxyphenyl)pyruvate + H+ -> CO2 + (4-hydroxyphenyl)acetaldehyde  (cytoplasm)
   Genes: PDC6 [YGR087C] or PDC1 [YLR044C] or PDC5 [YLR134W]
   Note: added for FA ester pathways (PR #190)

12. aldehyde dehydrogenase (tyrosol, NAD) (r_4670)
   H+ + NADH + (4-hydroxyphenyl)acetaldehyde -> NAD + tyrosol  (cytoplasm)
   Genes: ADH5 [YBR145W] or SFA1 [YDL168W] or ADH1 [YOL086C]
   Note: added for FA ester pathways (PR #190)

13. alcohol acetyltransferase (tyrosol) (r_4687)
   acetyl-CoA + tyrosol -> CoA + tyrosyl acetate  (cytoplasm)
   Genes: ATF2 [YGR177C] or ATF1 [YOR377W] or EAT1 [YGR015C]
   Note: added for FA ester pathways (PR #190)

14. aldehyde dehydrogenase (tyrosol, NADP) (r_4672)
   H+ + NADPH + (4-hydroxyphenyl)acetaldehyde -> NADP(+) + tyrosol  (cytoplasm)
   Genes: ADH7 [YCR105W] or YPR1 [YDR368W] or ADH6 [YMR318C]
   Note: added for FA ester pathways (PR #190)

15. short-chain-fatty-acid-CoA ligase (propionate) (r_4679)
   ATP + CoA + propionate <-> AMP + diphosphate + propionyl-CoA  (cytoplasm)
   Genes: FAA1 [YOR317W] or FAA2 [YER015W] or FAA3 [YIL009W] or FAA4 [YMR246W]
   Note: added for FA ester pathways (PR #190)

16. ethyl-(2S)-lactate esterase, c (r_4711)
   (S)-lactate + ethanol + H+ <-> H2O + ethyl (2S)-lactate  (cytoplasm)
   Genes: IAH1 [YOR126C]
   Note: Volatile esters and polyphosphate curation (PR #337)

17. ethyl-(2R)-lactate esterase, c (r_4712)
   (R)-lactate + ethanol + H+ <-> H2O + ethyl (2R)-lactate  (cytoplasm)
   Genes: IAH1 [YOR126C]
   Note: Volatile esters and polyphosphate curation (PR #337)

18. diethyl-succinate esterase, c (r_4713)
   2 ethanol + 2 H+ + succinate <-> 2 H2O + diethyl succinate  (cytoplasm)
   Genes: IAH1 [YOR126C]
   Note: Volatile esters and polyphosphate curation (PR #337)

19. monoethyl-succinate esterase, c (r_4714)
   ethanol + H+ + succinate <-> H2O + monoethyl succinate  (cytoplasm)
   Genes: IAH1 [YOR126C]
   Note: Volatile esters and polyphosphate curation (PR #337)

20. ethyl-benzoate esterase, c (r_4715)
   ethanol + H+ + Benzoate <-> H2O + ethyl benzoate  (cytoplasm)
   Genes: IAH1 [YOR126C]
   Note: Volatile esters and polyphosphate curation (PR #337)

21. ethyl-pyruvate esterase, c (r_4716)
   ethanol + H+ + pyruvate <-> H2O + ethyl pyruvate  (cytoplasm)
   Genes: IAH1 [YOR126C]
   Note: Volatile esters and polyphosphate curation (PR #337)

22. benzyl-acetate esterase, c (r_4717)
   acetate + H+ + benzyl alcohol <-> H2O + benzyl acetate  (cytoplasm)
   Genes: IAH1 [YOR126C]
   Note: Volatile esters and polyphosphate curation (PR #337)

23. isobutyraldehyde dehydrogenase, c (r_4718)
   H2O + isobutyraldehyde + NAD <-> 2 H+ + NADH + isobutyrate  (cytoplasm)
   Genes: ALD4 [YOR374W] or ALD6 [YPL061W]
   Note: Volatile esters and polyphosphate curation (PR #337)

24. ethyl-isobutyrate esterase, c (r_4720)
   ethanol + H+ + isobutyrate <-> H2O + ethyl isobutyrate  (cytoplasm)
   Genes: IAH1 [YOR126C]
   Note: Volatile esters and polyphosphate curation (PR #337)

25. 2-methylbutanal dehydrogenase, c (r_4719)
   2-methylbutanal + H2O + NAD <-> 2 H+ + NADH + 2-methylbutyrate  (cytoplasm)
   Genes: ALD4 [YOR374W] or ALD6 [YPL061W]
   Note: Volatile esters and polyphosphate curation (PR #337)

26. ethyl-2-methylbutyrate esterase, c (r_4721)
   ethanol + H+ + 2-methylbutyrate <-> H2O + ethyl 2-methylbutyrate  (cytoplasm)
   Genes: IAH1 [YOR126C]
   Note: Volatile esters and polyphosphate curation (PR #337)

Genes: ATF2, ATF1, EAT1, PDC6, PDC1, PDC5, ADH5, SFA1, ADH1, ADH7, YPR1, ADH6, ARO9, ALD2, ALD3, ALD4, FAA1, FAA2, FAA3, FAA4, IAH1, ALD6